Nucleotide metabolism - Chitinimonas koreensis
KEGG pathway cks01232
Organism: Chitinimonas koreensis (Prokaryotes > Bacteria > Betaproteobacteria > Chitinimonas)
Derived from the reference map by orthology, which does not show that the pathway is active here.
Class: Pathway map

Deoxyribonucleotide biosynthesis, ADP/GDP/CDP/UDP => dATP/dGTP/dCTP/dUTP (module M00053, complete in this genome):
Step 1: ADP => dADP. dADP + Thioredoxin disulfide + H2O <=> Thioredoxin + ADP (R02017, EC 1.17.4.1). Catalysed by ribonucleoside-diphosphate reductase alpha chain: H9L41_14620; ribonucleoside-diphosphate reductase beta chain: H9L41_14615.
Step 2: dADP <=> dATP. ATP + dADP <=> ADP + dATP (R01137, EC 2.7.4.6). Catalysed by nucleoside-diphosphate kinase: ndk (H9L41_17340).
Step 3: New starting compound: GDP => dGDP. dGDP + Thioredoxin disulfide + H2O <=> GDP + Thioredoxin (R02019, EC 1.17.4.1). Catalysed by ribonucleoside-diphosphate reductase alpha chain: H9L41_14620; ribonucleoside-diphosphate reductase beta chain: H9L41_14615.
Step 4: dGDP <=> dGTP. ATP + dGDP <=> ADP + dGTP (R01857, EC 2.7.4.6). Catalysed by nucleoside-diphosphate kinase: ndk.
Step 5: New starting compound: CDP => dCDP. dCDP + Thioredoxin disulfide + H2O <=> Thioredoxin + CDP (R02024, EC 1.17.4.1). Catalysed by ribonucleoside-diphosphate reductase alpha chain: H9L41_14620; ribonucleoside-diphosphate reductase beta chain: H9L41_14615.
Step 6: dCDP <=> dCTP. ATP + dCDP <=> ADP + dCTP (R02326, EC 2.7.4.6). Catalysed by nucleoside-diphosphate kinase: ndk.
Step 7: New starting compound: UDP <=> dUDP. dUDP + Thioredoxin disulfide + H2O <=> Thioredoxin + UDP (R02018, EC 1.17.4.1). Catalysed by ribonucleoside-diphosphate reductase alpha chain: H9L41_14620; ribonucleoside-diphosphate reductase beta chain: H9L41_14615.
Step 8: dUDP <=> dUTP. ATP + dUDP <=> ADP + dUTP (R02331, EC 2.7.4.6). Catalysed by nucleoside-diphosphate kinase: ndk.

Pyrimidine ribonucleotide biosynthesis, UMP => UDP/UTP,CDP/CTP (module M00052, complete in this genome):
Step 1: UMP <=> UDP. ATP + UMP <=> ADP + UDP (R00158, EC 2.7.4.22). Catalysed by uridylate kinase: H9L41_08465.
Step 2: UDP <=> UTP. ATP + UDP <=> ADP + UTP (R00156, EC 2.7.4.6). Catalysed by nucleoside-diphosphate kinase: ndk.
Step 3: UTP => CTP. ATP + UTP + Ammonia <=> ADP + Orthophosphate + CTP (R00571, EC 6.3.4.2). Catalysed by CTP synthase: H9L41_11310. Alternatively: ATP + UTP + L-Glutamine + H2O <=> ADP + Orthophosphate + CTP + L-Glutamate (R00573, EC 6.3.4.2). Catalysed by CTP synthase: H9L41_11310.
Step 4: CTP <=> CDP. ATP + CDP <=> ADP + CTP (R00570, EC 2.7.4.6). Catalysed by nucleoside-diphosphate kinase: ndk.

Adenine ribonucleotide degradation, AMP => Urate (module M00958, complete in this genome):
Step 1: AMP => IMP. Reaction R00181. No gene is listed for this step.
Step 2: IMP => Inosine. IMP + H2O <=> Inosine + Orthophosphate (R01126, EC 3.1.3.5). Catalysed by 5'-nucleotidase: H9L41_15030; 5'/3'-nucleotidase: surE (H9L41_15260).
Step 3: From the substrate of step 1: AMP => Adenosine. AMP + H2O <=> Adenosine + Orthophosphate (R00183, EC 3.1.3.5). Catalysed by 5'-nucleotidase: H9L41_15030; 5'/3'-nucleotidase: surE.
Step 4: Adenosine => Inosine. Adenosine + H2O <=> Inosine + Ammonia (R01560, EC 3.5.4.4). Catalysed by purine-nucleoside/S-methyl-5'-thioadenosine phosphorylase / adenosine deaminase: pgeF (H9L41_18545).
Step 5: Inosine <=> Hypoxanthine. Inosine + Orthophosphate <=> Hypoxanthine + alpha-D-Ribose 1-phosphate (R01863, EC 2.4.2.1). Catalysed by purine-nucleoside/S-methyl-5'-thioadenosine phosphorylase / adenosine deaminase: pgeF; purine/pyrimidine-nucleoside phosphorylase: H9L41_19955.
Step 6: Hypoxanthine => Xanthine. Hypoxanthine + NAD+ + H2O <=> Xanthine + NADH + H+ (R01768, EC 1.17.1.4). Catalysed by xanthine dehydrogenase small subunit: xdhA (H9L41_12790); xanthine dehydrogenase large subunit: xdhB (H9L41_12795).
Step 7: Xanthine => Urate. Xanthine + NAD+ + H2O <=> Urate + NADH + H+ (R02103, EC 1.17.1.4). Catalysed by xanthine dehydrogenase small subunit: xdhA; xanthine dehydrogenase large subunit: xdhB.

Adenine ribonucleotide biosynthesis, IMP => ADP,ATP (module M00049, complete in this genome):
Step 1: IMP => N6-(1,2-Dicarboxyethyl)-AMP. GTP + IMP + L-Aspartate <=> GDP + Orthophosphate + N6-(1,2-Dicarboxyethyl)-AMP (R01135, EC 6.3.4.4). Catalysed by adenylosuccinate synthase: H9L41_17260.
Step 2: N6-(1,2-Dicarboxyethyl)-AMP => AMP. N6-(1,2-Dicarboxyethyl)-AMP <=> Fumarate + AMP (R01083, EC 4.3.2.2). Catalysed by adenylosuccinate lyase: purB (H9L41_19945).
Step 3: AMP <=> ADP. ATP + AMP <=> 2 ADP (R00127, EC 2.7.4.3). Catalysed by adenylate kinase: adk (H9L41_18850).
Step 4: ADP <=> ATP. ATP + NDP <=> ADP + Nucleoside triphosphate (R00331, EC 2.7.4.6). Catalysed by nucleoside-diphosphate kinase: ndk.

Guanine ribonucleotide degradation, GMP => Urate (module M00959, complete in this genome):
Step 1: GMP => Guanosine. GMP + H2O <=> Guanosine + Orthophosphate (R01227, EC 3.1.3.5). Catalysed by 5'-nucleotidase: H9L41_15030; 5'/3'-nucleotidase: surE.
Step 2: Guanosine <=> Guanine. Guanosine + Orthophosphate <=> Guanine + alpha-D-Ribose 1-phosphate (R02147, EC 2.4.2.1). Catalysed by purine-nucleoside/S-methyl-5'-thioadenosine phosphorylase / adenosine deaminase: pgeF; purine/pyrimidine-nucleoside phosphorylase: H9L41_19955.
Step 3: Guanine => Xanthine. Guanine + H2O <=> Xanthine + Ammonia (R01676, EC 3.5.4.3). Catalysed by guanine deaminase: guaD (H9L41_12830).
Step 4: Xanthine => Urate. Reaction R02103 (xdhA, xdhB), as in step 7 of module M00958.

Pyrimidine deoxyribonucleotide biosynthesis, UDP => dTTP (module M00938, partly present):
Step 1: UDP <=> dUDP. Reaction R02018 (H9L41_14620, H9L41_14615), as in step 7 of module M00053.
Step 2: dUDP <=> dUTP. Reaction R02331 (ndk), as in step 8 of module M00053.
Step 3: dUTP => dUMP. dUTP + H2O <=> dUMP + Diphosphate (R02100, EC 3.6.1.23). Catalysed by dUTP diphosphatase: dut (H9L41_13595).
Step 4: dUMP => dTMP. dUMP + 5,10-Methylenetetrahydrofolate <=> Dihydrofolate + dTMP (R02101, EC 2.1.1.45). Catalysed by thymidylate synthase: H9L41_07905.
Step 5: dTMP => dTDP. Reaction R02094. No gene is listed for this step.
Step 6: dTDP <=> dTTP. ATP + dTDP <=> ADP + dTTP (R02093, EC 2.7.4.6). Catalysed by nucleoside-diphosphate kinase: ndk.

Guanine ribonucleotide biosynthesis, IMP => GDP,GTP (module M00050, partly present):
Step 1: IMP => Xanthosine 5'-phosphate. Reaction R01130. No gene is listed for this step.
Step 2: Xanthosine 5'-phosphate => GMP. ATP + Xanthosine 5'-phosphate + Ammonia <=> AMP + Diphosphate + GMP (R01230, EC 6.3.5.2). Catalysed by GMP synthase (glutamine-hydrolysing): guaA (H9L41_14020). Alternatively: ATP + Xanthosine 5'-phosphate + L-Glutamine + H2O <=> AMP + Diphosphate + GMP + L-Glutamate (R01231, EC 6.3.5.2). Catalysed by GMP synthase (glutamine-hydrolysing): guaA.
Step 3: GMP <=> GDP. ATP + GMP <=> ADP + GDP (R00332, EC 2.7.4.8). Catalysed by guanylate kinase: gmk (H9L41_21715).
Step 4: GDP <=> GTP. ATP + GDP <=> ADP + GTP (R00330, EC 2.7.4.6). Catalysed by nucleoside-diphosphate kinase: ndk.

Further reactions:
- AMP => Adenine. AMP + H2O <=> Adenine + D-Ribose 5-phosphate (R00182, EC 3.2.2.4). Catalysed by AMP nucleosidase: H9L41_11955.
- Adenine <=> AMP. AMP + Diphosphate <=> Adenine + 5-Phospho-alpha-D-ribose 1-diphosphate (R00190, EC 2.4.2.7). Catalysed by adenine phosphoribosyltransferase: H9L41_16305.
- Adenine => Hypoxanthine. Adenine + H2O <=> Hypoxanthine + Ammonia (R01244, EC 3.5.4.2). Catalysed by adenine deaminase: H9L41_10635.
- Hypoxanthine => IMP. IMP + Diphosphate <=> Hypoxanthine + 5-Phospho-alpha-D-ribose 1-diphosphate (R01132, EC 2.4.2.8). Catalysed by hypoxanthine phosphoribosyltransferase: H9L41_14205.
- dGTP => Deoxyguanosine. dGTP + H2O <=> Deoxyguanosine + Triphosphate (R01856, EC 3.1.5.1). Catalysed by dGTPase: H9L41_01770.
- dGMP => Deoxyguanosine. dGMP + H2O <=> Deoxyguanosine + Orthophosphate (R01968, EC 3.1.3.5). Catalysed by 5'-nucleotidase: H9L41_15030; 5'/3'-nucleotidase: surE.
- Guanine => GMP. GMP + Diphosphate <=> Guanine + 5-Phospho-alpha-D-ribose 1-diphosphate (R01229, EC 2.4.2.8). Catalysed by hypoxanthine phosphoribosyltransferase: H9L41_14205.
- dGMP <=> dGDP. ATP + dGMP <=> ADP + dGDP (R02090, EC 2.7.4.8). Catalysed by guanylate kinase: gmk.
- UMP => Uridine. UMP + H2O <=> Uridine + Orthophosphate (R00963, EC 3.1.3.5). Catalysed by 5'-nucleotidase: H9L41_15030; 5'/3'-nucleotidase: surE.
- Uridine <=> Uracil. Uridine + Orthophosphate <=> Uracil + alpha-D-Ribose 1-phosphate (R01876, EC 2.4.2.2). Catalysed by purine/pyrimidine-nucleoside phosphorylase: H9L41_19955.
- CMP => Cytidine. CMP + H2O <=> Cytidine + Orthophosphate (R00511, EC 3.1.3.5). Catalysed by 5'-nucleotidase: H9L41_15030; 5'/3'-nucleotidase: surE.
- CMP <=> CDP. ATP + CMP <=> ADP + CDP (R00512, EC 2.7.4.25). Catalysed by CMP/dCMP kinase: H9L41_15235.
- Cytidine <=> Cytosine. Cytidine + Orthophosphate <=> Cytosine + alpha-D-Ribose 1-phosphate (R02296, EC 2.4.2.2). Catalysed by purine/pyrimidine-nucleoside phosphorylase: H9L41_19955.
- dUMP => Deoxyuridine. dUMP + H2O <=> Deoxyuridine + Orthophosphate (R02102, EC 3.1.3.5). Catalysed by 5'-nucleotidase: H9L41_15030; 5'/3'-nucleotidase: surE.
- dCMP => Deoxycytidine. dCMP + H2O <=> Deoxycytidine + Orthophosphate (R01664, EC 3.1.3.5). Catalysed by 5'-nucleotidase: H9L41_15030; 5'/3'-nucleotidase: surE.
- dCMP <=> dCDP. ATP + dCMP <=> ADP + dCDP (R01665, EC 2.7.4.25). Catalysed by CMP/dCMP kinase: H9L41_15235.
- dCTP => dUTP. dCTP + H2O <=> dUTP + Ammonia (R02325, EC 3.5.4.13). Catalysed by dCTP deaminase: H9L41_10600.
- dTMP => Thymidine. dTMP + H2O <=> Thymidine + Orthophosphate (R01569, EC 3.1.3.5). Catalysed by 5'-nucleotidase: H9L41_15030; 5'/3'-nucleotidase: surE.
- Thymidine <=> Thymine. Thymidine + Orthophosphate <=> Thymine + 2-Deoxy-D-ribose 1-phosphate (R01570, EC 2.4.2.2, 2.4.2.4). Catalysed by thymidine phosphorylase: H9L41_21050; purine/pyrimidine-nucleoside phosphorylase: H9L41_19955.
- dTTP => dTMP. dTTP + H2O <=> dTMP + Diphosphate (R11323, EC 3.6.1.-). Catalysed by nucleoside triphosphate pyrophosphatase: maf (H9L41_00930).
- Adenosine <=> AMP. ATP + Adenosine <=> ADP + AMP (R00185, EC 2.7.1.20). Catalysed by adenosine kinase: H9L41_01575.
- Adenosine <=> Adenine. Adenosine + Orthophosphate <=> Adenine + alpha-D-Ribose 1-phosphate (R01561, EC 2.4.2.1). Catalysed by purine-nucleoside/S-methyl-5'-thioadenosine phosphorylase / adenosine deaminase: pgeF; purine/pyrimidine-nucleoside phosphorylase: H9L41_19955.
- Xanthine => Xanthosine 5'-phosphate. Xanthosine 5'-phosphate + Diphosphate <=> Xanthine + 5-Phospho-alpha-D-ribose 1-diphosphate (R02142, EC 2.4.2.8). Catalysed by hypoxanthine phosphoribosyltransferase: H9L41_14205.
- Xanthosine 5'-phosphate => Xanthosine. Xanthosine 5'-phosphate + H2O <=> Xanthosine + Orthophosphate (R02719, EC 3.1.3.5). Catalysed by 5'-nucleotidase: H9L41_15030; 5'/3'-nucleotidase: surE.
- Xanthosine <=> Xanthine. Xanthosine + Orthophosphate <=> Xanthine + alpha-D-Ribose 1-phosphate (R02297, EC 2.4.2.1). Catalysed by purine/pyrimidine-nucleoside phosphorylase: H9L41_19955.
- ATP => dATP. ATP + Formate <=> dATP + CO2 + H2O (R11634, EC 1.1.98.6). Catalysed by ribonucleoside-triphosphate reductase (formate): H9L41_14685.
- GTP => dGTP. GTP + Formate <=> dGTP + CO2 + H2O (R11633, EC 1.1.98.6). Catalysed by ribonucleoside-triphosphate reductase (formate): H9L41_14685.
- UTP => UMP. UTP + H2O <=> UMP + Diphosphate (R00662, EC 3.6.1.-). Catalysed by nucleoside triphosphate pyrophosphatase: maf.
- UTP => dUTP. UTP + Formate <=> dUTP + CO2 + H2O (R11635, EC 1.1.98.6). Catalysed by ribonucleoside-triphosphate reductase (formate): H9L41_14685.
- CTP => CMP. CTP + H2O <=> CMP + Diphosphate (R00515, EC 3.6.1.-). Catalysed by nucleoside triphosphate pyrophosphatase: maf.
- CTP => dCTP. CTP + Formate <=> dCTP + CO2 + H2O (R11636, EC 1.1.98.6). Catalysed by ribonucleoside-triphosphate reductase (formate): H9L41_14685.
- XTP => Xanthosine 5'-phosphate. XTP + H2O <=> Xanthosine 5'-phosphate + Diphosphate (R02720, EC 3.6.1.66). Catalysed by XTP/dITP diphosphohydrolase: rdgB (H9L41_22010).
- dIDP <=> dITP. ATP + dIDP <=> ADP + dITP (R03530, EC 2.7.4.6). Catalysed by nucleoside-diphosphate kinase: ndk.
- dITP => 2'-Deoxyinosine 5'-phosphate. dITP + H2O <=> 2'-Deoxyinosine 5'-phosphate + Diphosphate (R03531, EC 3.6.1.66). Catalysed by XTP/dITP diphosphohydrolase: rdgB.
- 2'-Deoxyinosine 5'-phosphate => Deoxyinosine. 2'-Deoxyinosine 5'-phosphate + H2O <=> Deoxyinosine + Orthophosphate (R12958, EC 3.1.3.5). Catalysed by 5'-nucleotidase: H9L41_15030; 5'/3'-nucleotidase: surE.
- IDP <=> ITP. ATP + IDP <=> ADP + ITP (R00722, EC 2.7.4.6). Catalysed by nucleoside-diphosphate kinase: ndk.
- dAMP <=> dADP. ATP + dAMP <=> ADP + dADP (R01547, EC 2.7.4.3). Catalysed by adenylate kinase: adk.
- dAMP => Deoxyadenosine. dAMP + H2O <=> Deoxyadenosine + Orthophosphate (R02088, EC 3.1.3.5). Catalysed by 5'-nucleotidase: H9L41_15030; 5'/3'-nucleotidase: surE.

Modules complete in this genome:
- Adenine ribonucleotide biosynthesis, IMP => ADP,ATP (M00049)
- Pyrimidine ribonucleotide biosynthesis, UMP => UDP/UTP,CDP/CTP (M00052)
- Deoxyribonucleotide biosynthesis, ADP/GDP/CDP/UDP => dATP/dGTP/dCTP/dUTP (M00053)
- Guanine ribonucleotide degradation, GMP => Urate (M00959)
- Adenine ribonucleotide degradation, AMP => Urate (M00958)
